Pentose Phosphate Pathway in an organism or community that the file does not name
Subsystem of iJL208 with inactive CHTNDAe (jclachance/iJL208), a genome-scale metabolic model of an organism or community that the file does not name. It holds 5 reactions and 5 genes.

1. 6-phosphogluconolactonase, EC 3.1.1.31
   6-phospho-D-glucono-1,5-lactone + H2O → 6-Phospho-D-gluconate + H+  (cytosol)
   Genes: Mfl031 Closed in the default model.

2. ribose-5-phosphate isomerase, EC 5.3.1.6
   alpha-D-Ribose 5-phosphate ⇌ D-Ribulose 5-phosphate  (cytosol)
   Genes: Mfl105

3. ribulose 5-phosphate 3-epimerase, EC 5.1.3.1
   D-Ribulose 5-phosphate ⇌ D-Xylulose 5-phosphate  (cytosol)
   Genes: Mfl223 or Mfl640

4. transketolase, EC 2.2.1.1
   alpha-D-Ribose 5-phosphate + D-Xylulose 5-phosphate → Glyceraldehyde 3-phosphate + Sedoheptulose 7-phosphate  (cytosol)
   Genes: Mfl349 Closed in the default model.

5. transketolase, EC 2.2.1.1
   D-Erythrose 4-phosphate + D-Xylulose 5-phosphate → D-Fructose 6-phosphate + Glyceraldehyde 3-phosphate  (cytosol)
   Genes: Mfl349 Closed in the default model.